SRR9274897.asm1 (Gibbons-Lab/2021_microbiome_course_data): Exchange and demand reactions
Organism: an organism or community that the file does not name
264 reactions.

Boundary reactions, cytosol, leaves the system: 2-Octaprenyl-6-hydroxyphenol; P-Cresol; 4-Hydroxy-benzyl alcohol; S-Adenosyl-4-methylthio-2-oxobutanoate; Siroheme.
Boundary reactions, extracellular space, both ways: (S)-Propane-1,2-diol; 2',3'-Cyclic AMP; 2',3'-Cyclic CMP; 2',3'-Cyclic GMP; 2',3'-Cyclic UMP; 2,5-diketo-D-gluconate; 2-Aminoethylphosphonate; 2-Dehydro-D-gluconate; N 2 methyl 3 5 dinitrophenyl 4 methyl 3 5 dinitroaniline; 2 methylpropanoic acid; 2-Phosphoglycolate; N N bis 3 5 dinitrotolyl amine; 3 AMP; 3 CMP; 3-Methylbutanoic acid; 3 methylbutanoic acid; 3 UMP; 4-Aminobutanoate; 4-Amino-5-hydroxymethyl-2-methylpyrimidine; Trans 4 Hydroxy L proline; 4 Oxopentanoate; 5'-deoxyribose; L-alanine-D-glutamate-meso-2,6-diaminoheptanedioate-D-alanine; L-alanine-D-glutamate-meso-2,6-diaminoheptanedioate; L-alanine-D-glutamate; L-alanine-L-glutamate; Alpha L Arabinan; L-Cysteate; 3 hydroxyheptanoic acid; 3 Hydroxy 7 phenylheptanoic acid; 3 Hydroxy 6 phenylhexanoic acid; 3 Hydroxy 8 phenyloctanoic acid; 3 Hydroxy 5 phenylpentanoic acic; 3 Hydroxypentanoic acid; 4-aminobenzoate-glutamate; L Arabinitol; Acetaldehyde; N-Acetyl-D-glucosamine; N-Acetyl-L-glutamate; R Acetoin; Acetamide; Ala L asp L; Ala L glu L; Ala-L-Thr-L; D-Alanine; L-Alanine; Ala-Gln; Ala-His; Ala-Leu; L-alanylglycine; Alginate 5 units of D mannuronate completelly acetylated; Allantoin; N-Acetyl-D-glucosamine(anhydrous)N-Acetylmuramic acid; L-Arabinose; Alpha-L-Arabinan (3 subunits); L-Arginine; L-Asparagine; L-Aspartate; Biotin; Butyrate (n-C4:0); Benzoate; Calcium; L-Carnosine; Cellobiose; Cys Gly; Choline; Choline sulfate; Citrate; Chloride; Carboxymycobactin T (R=8 carbon, final carbon is carboxyl group); CO2; Carbon monoxide; Co2+; L-Carnitine; Copper; L-Cysteine; 2,3-dihydroxybenzoate; DAMP; Decanoate (n-C10:0); DCMP; DGMP; 4,5-dihydroxy-2,3-pentanedione; DIMP C10H12N4O7P; Deoxyribose; DTMP; DUMP; 1-deoxy-D-xylulose; Enterochelin; Ethanolamine; Formaldehyde; Fe2+; Iron (Fe3+); Fe(III)dicitrate; 2-3-dihydroxybenzoylserine trimer-Fe-III; Ferrypyoverdine P putida KT2440 specific; Fe-enterobactin; Folate; D-Fructose; L-Fucose; Fumarate; Sn-Glycero-3-phosphocholine; Glycerophosphoglycerol; Glycerophosphoserine; Beta D-Galactose; D-Galactose; D-Galactarate; D Galactarate; Galactitol; D-Galacturonate; D-Glucose; Glucomannan (n=4 repeat units, glc beta-1,4 man); Glucomannan (n=6 repeat units, glc beta-1,4 man); D-Glucuronate; L-Glutamine; L-Glutamate; Beta-1,3/1,4-glucan (Barley, n=4, Glc beta1->3,4 Glc); Beta-1,3/1,4-glucan (Barley, n=6, Glc beta1->3,4 Glc); Gly asn L; Gly asp L; Gly-Cys; Glycine; Gly-Gln; Gly glu L; Gly-Leu; Gly-Met; Gly-Phe; Gly pro L C7H12N2O3; Gly-Tyr; Glycine betaine; Glycerol 2-phosphate; Glycerol 3-phosphate; Glycerol; Glycine-glycine-glutamine tripeptide; Reduced glutathione; Guanine; H2O; Hydrogen sulfide; H+; Hydroxylamine; Bicarbonate; L-Histidine; Heptanoate; Hexanoate (n-C6:0); Isobutanol; L-Isoleucine; Indole; Myo-Inositol; Iron bound extracellular staphyloferrin A; Iron bound extracellular staphyloferrin B; Potassium.
Boundary reactions, extracellular space, both ways: L-Lactate; Lactose; L-Leucine; Laminaribiose; L-Lysine; Lysine-glutamine-glycine tripeptide; L-Lyxose; M-Xylene; D-Malate; L-Malate; Maltose; Maltohexaose; D-Mannose; 2(alpha-D-Mannosyl)-D-glycerate; Mannotetraose; Methanol; Met L ala L C8H16N2O3S; D-Methionine; L-Methionine; 1-O-methyl-Beta-D-glucuronate; L methionine R oxide; L Methionine S oxide; L-methionine-R-sulfoxide; L-Methionine Sulfoxide; Magnesium; Manganese; Molybdate; Methanesulfonate; Nitrogen; Nicotinamide; Ammonium; Nitrite; Nitrate; Nitric oxide; O2; Octadecenoate (n-C18:1); Octanoate (n-C8:0); Ornithine; Oxalate; P-methyltoluene; Phenylacetaldehyde; Phenylethyl alcohol; Phenethylamine; L-Phenylalanine; 7 Phenylheptanoic acid; 6 Phenylhexanoic acid; Protoheme; 8 Phenyloctanoic acid; 5 phenylvaleric acid; Phosphate; Pimelate; Propanoyl phosphate; Diphosphate; Phosphonate; L-Proline; L-Prolinylglycine; O-Phospho-L-serine; Pentanoate; Putrescine; Pyoverdine P putida specific; Alpha-D-Ribose 5-phosphate; Raffinose; D-Ribose; Riboflavin C17H20N4O6; L-Rhamnose; Sulfur; Salicylate; Salmochelin-S2-Fe-III; Salmochelin-S4; Salmochelin-S4-Fe-III; Salmochelin-SX; D-Sorbitol; Selenate; D-Serine; L-Serine; Serine-glutamine-glycine tripeptide; Siroheme; Selenite; Sulfite; Sulfate; Spermidine; Staphyloferrin A; Staphyloferrin B; Succinate; Sucrose; D-tartrate; Taurine; Thiamin; L-Threonine; L-Threonine O-3-phosphate; Thymine; 2 4 6 Trinitrotoluene; Toluene; Trehalose; L-Tryptophan; Thiosulfate; L-Tyrosine; Undecaprenyl diphosphate; Undecaprenyl phosphate; UDPglucose; Uracil; Urea; L-Valine; Xanthosine 5'-phosphate; Xylotriose; D-Xylose; Xylan (4 backbone units, 1 glcur side chain); Xylobiose; Zinc.